One subsystem of SRR9222073.asm1 (Gibbons-Lab/2021_microbiome_course_data), a genome-scale metabolic model of an organism or community that the file does not name: 4 reactions and 5 genes.
The model file names no subsystems; reactions are grouped by the subsystem or pathway that their identifiers have in BiGG, VMH, KEGG or MetaCyc, so a group may be only a fragment of its pathway.

1. FMN reductase  NADPH dependent
   FMN C17H19N4O9P + H+ + NADPH -> Flavin mononucleotide reduced C17H21N4O9P + NADP+  (cytosol)
   MetaNetX MNXR99608

2. Menaquinol oxidase  71 protons
   2 H+ [cytosol] + Menaquinol 7 [cytosol] + 0.5 O2 [cytosol] -> H2O [cytosol] + 2 H+ [extracellular space] + Menaquinone 7 [cytosol]
   Genes: k79_10_95 and k79_10_96
   MetaNetX MNXR97037

3. NADH dehydrogenase  Menaquinone 7  no proton
   H+ + Menaquinone 7 + NADH -> Menaquinol 7 + NAD+  (cytosol)
   Genes: k79_97_78
   Rhea 35559, 35560; MetaNetX MNXR101871

4. Nitrate reductase
   2 H+ [cytosol] + Menaquinol 7 [cytosol] + Nitrate [cytosol] -> H2O [cytosol] + 2 H+ [extracellular space] + Menaquinone 7 [cytosol] + Nitrite [cytosol]
   Genes: k79_31_4 or (k79_10_86 and k79_31_4)
   MetaNetX MNXR102059

Genes: k79_10_95, k79_10_96, k79_97_78, k79_31_4, k79_10_86

Subsystem: Membrane bioenergetics